One subsystem of MegaModel for ASV00099;seqs=297837;samples=574 from 1 members (ModelSEED/MicrobiomeNotebooks), a genome-scale metabolic model of Dorea longicatena DSM 13814: 5 reactions and 4 genes.
The model file names no subsystems; reactions are grouped by the subsystem or pathway that their identifiers have in BiGG, VMH, KEGG or MetaCyc, so a group may be only a fragment of its pathway.

- Chloramphenicol + H+ + NADPH <-> Nitrosochloramphenicol + H2O + NADP+ in the cytosol. Chloramphenicol Microbiota nitroreduction, encoded by 411462.6.2236.peg.
- Clonazepam + 3 H+ + 3 NADPH <-> 7-Aminoclonazepam + 2 H2O + 3 NADP+ in the cytosol. Clonazepam Microbiota nitroreduction, encoded by 411462.6.2236.peg.
- Gemcitabine + H2O + H+ -> 2,2-Difluorodeoxyuridine + Ammonium in the cytosol. Cytidine Deaminase (Gemcitabine), encoded by 411462.6.2265.peg.
- H2O + Lactulose -> D-Fructose + D-Galactose in the extracellular space. B-Galactosidase (Lactulose), Extracellular, encoded by 411462.6.2402_8.peg or 411462.6.2525_8.peg.
- Nitrazepam, Benzalin, Neozepam + 3 H+ + 3 NADPH <-> 7-Amino Nitrozepam + 2 H2O + 3 NADP+ in the cytosol. Nitrazepam Microbiota nitroreduction, encoded by 411462.6.2236.peg.

Genes: 411462.6.2236.peg, 411462.6.2265.peg, 411462.6.2402_8.peg, 411462.6.2525_8.peg

Subsystem: Drug metabolism